One subsystem of gapfilled (petemeng/metagenomics-best-practices), a genome-scale metabolic model of an organism or community that the file does not name: 3 reactions and 3 genes.
The model file names no subsystems; reactions are grouped by the subsystem or pathway that their identifiers have in BiGG, VMH, KEGG or MetaCyc, so a group may be only a fragment of its pathway.

1. DCMP deaminase, EC 3.5.4.12
   DCMP + H2O + H+ → DUMP + Ammonium  (cytosol)
   Genes: SGB_024__k141_32909_13

2. Thymidylate synthase (FAD dependent), EC 2.1.1.148
   DUMP + H+ + 5,10-Methylenetetrahydrofolate + NADPH → DTMP + NADP+ + 5,6,7,8-Tetrahydrofolate  (cytosol)
   Genes: SGB_024__k141_21196_32

3. Pyrimidine-nucleoside phosphorylase (cytosine), EC 2.4.2.2
   Cytosine + Alpha-D-Ribose 1-phosphate ⇌ Cytidine + Phosphate  (cytosol)
   Genes: SGB_024__k141_31116_26

Genes: SGB_024__k141_32909_13, SGB_024__k141_31116_26, SGB_024__k141_21196_32

Subsystem: Pyrimidine metabolism